Pathway: beta-Alanine metabolism - Anaplasma marginale Gypsy Plains
KEGG pathway amp00410
Organism: Anaplasma marginale Gypsy Plains (Prokaryotes > Bacteria > Alphaproteobacteria > Anaplasma)
Derived from the reference map by orthology, which does not show that the pathway is active here.
Class: Metabolism > Metabolism of other amino acids

Reactions
* beta-Alanine => Pantothenate. ATP + (R)-Pantoate + beta-Alanine <=> AMP + Diphosphate + Pantothenate (R02473, EC 6.3.2.1). Catalysed by pantoate--beta-alanine ligase: U128_04240.
* Malonyl-CoA => Acetyl-CoA. Malonyl-CoA <=> Acetyl-CoA + CO2 (R00233, EC 4.1.1.9). Catalysed by malonyl-CoA decarboxylase: U128_01620.
